Pentose and glucuronate interconversions - Rhodococcus sp. DMU1
KEGG pathway rhdm00040
Organism: Rhodococcus sp. DMU1 (Prokaryotes > Bacteria > Actinomycetota > Rhodococcus)
Genes are placed on KEGG's reference pathway by orthology. The organism may not use every step.
Only part of this genome's gene assignments is listed here.
Class: Metabolism > Carbohydrate metabolism

Reactions
* D-Xylulose <=> D-Xylulose 5-phosphate. ATP + D-Xylulose <=> ADP + D-Xylulose 5-phosphate (R01639, EC 2.7.1.17). Catalysed by xylulokinase: xylB (HFP48_08755).
